Histidine metabolism in Rhodopirellula baltica SH 1
Subsystem of No description (dengxiao01/model_contorl), a genome-scale metabolic model of Rhodopirellula baltica SH 1. It holds 9 reactions and 10 genes.
The model file names no subsystems; reactions are grouped by the subsystem or pathway that their identifiers have in BiGG, VMH, KEGG or MetaCyc, so a group may be only a fragment of its pathway.

1. mnxr100587, EC 1.1.1.23
   2 NADH + L-histidine + 3 H(+) <-> L-histidinol + 2 NAD(+) + H2O  (generic compartment 1)
   Genes: hisD;RB1584
   Rhea 20641, 20642; KEGG R01158; MetaNetX MNXR100587

2. mnxr100813, EC 4.2.1.19
   D-erythro-1-(imidazol-4-yl)glycerol 3-phosphate <-> 3-(imidazol-4-yl)-2-oxopropyl phosphate + H2O  (generic compartment 1)
   Genes: hisB;hisBD;RB7662
   Rhea 11040, 11041; KEGG R03457; MetaNetX MNXR100813

3. mnxr95852, EC 2.6.1.9
   3-(imidazol-4-yl)-2-oxopropyl phosphate + L-glutamate <-> L-histidinol phosphate + 2-oxoglutarate  (generic compartment 1)
   Genes: hisC;RB7661
   Rhea 23744, 23745; KEGG R03243; MetaNetX MNXR95852

4. mnxr103169, EC 5.3.1.16
   1-(5-phospho-beta-D-ribosyl)-5-[(5-phospho-beta-D-ribosylamino)methylideneamino]imidazole-4-carboxamide <-> 5-[(5-phospho-1-deoxy-D-ribulos-1-ylimino)methylamino]-1-(5-phospho-beta-D-ribosyl)imidazole-4-carboxamide  (generic compartment 1)
   Genes: hisA;RB8080
   Rhea 15469, 15470; KEGG R04640; MetaNetX MNXR103169

5. mnxr188249, EC 2.4.2.-, 4.1.3.-, 4.3.2.10
   5-amino-1-(5-phospho-beta-D-ribosyl)imidazole-4-carboxamide + D-erythro-1-(imidazol-4-yl)glycerol 3-phosphate + H(+) + L-glutamate <-> 5-[(5-phospho-1-deoxy-D-ribulos-1-ylimino)methylamino]-1-(5-phospho-beta-D-ribosyl)imidazole-4-carboxamide + L-glutamine  (generic compartment 1)
   Genes: hisH;RB9372 or hisF;RB10112
   Rhea 24793, 24794; KEGG R04558; MetaNetX MNXR188249

6. mnxr146119, EC 3.5.4.19
   1-(5-phospho-beta-D-ribosyl)-5-[(5-phospho-beta-D-ribosylamino)methylideneamino]imidazole-4-carboxamide <-> 1-(5-phospho-beta-D-ribosyl)-5'-AMP + H2O  (generic compartment 1)
   Genes: hisI;RB11983
   Rhea 20049, 20050; KEGG R04037; MetaNetX MNXR146119

7. mnxr146121, EC 3.6.1.31
   diphosphate + H(+) + 1-(5-phospho-beta-D-ribosyl)-5'-AMP <-> 1-(5-phospho-beta-D-ribosyl)-ATP + H2O  (generic compartment 1)
   Genes: hisE;hisI;RB5601
   Rhea 22828, 22829; KEGG R04035; MetaNetX MNXR146121

8. mnxr153057, EC 2.4.2.17
   5-phospho-alpha-D-ribose 1-diphosphate + ATP <-> diphosphate + 1-(5-phospho-beta-D-ribosyl)-ATP  (generic compartment 1)
   Genes: hisG;RB5603
   Rhea 18473, 18474; KEGG R01071; MetaNetX MNXR153057

9. mnxr189826, EC 2.7.6.1
   alpha-D-ribose 5-phosphate + ATP <-> 5-phospho-alpha-D-ribose 1-diphosphate + 3 H(+) + AMP  (generic compartment 1)
   Genes: prs;prsA;RB6844
   Rhea 15609, 15610; KEGG R01049; MetaNetX MNXR189826